Alanine and aspartate metabolism in Streptococcus agalactiae FSL S3 128
Subsystem of AGORA2 Streptococcus agalactiae FSL S3 128, a genome-scale metabolic model of Streptococcus agalactiae FSL S3 128, version 2.01. It holds 8 reactions and 8 genes.

1. Alanine Racemase, EC 5.1.1.1
   L-alanine <=> D-alanine  (cytosol)
   Genes: 1154791.3.1442.peg

2. D-alanine--D-alanine ligase (EC 6.3.2.4)
   2 D-alanine + ATP => ADP + D-Alanyl-D-alanine + H+ + phosphate  (cytosol)

3. N-Acetyl-L-Aspartate Amidohydrolase, EC 3.5.1.15
   N-acetyl-L-aspartate(2-) + H2O => Acetate + L-aspartate  (cytosol)
   Genes: SAG0033_RS0107440

4. argininosuccinate synthase, reversible, EC 6.3.4.5
   L-aspartate + ATP + L-citrulline <=> AMP + N(omega)-(L-Arginino)succinate + H+ + Diphosphate  (cytosol)
   Genes: 1154791.3.1844_23.peg

5. Argininosuccinate Lyase, EC 4.3.2.1
   N(omega)-(L-Arginino)succinate <=> L-arginine + Fumarate  (cytosol)
   Genes: 1154791.3.1725_25.peg or 1154791.3.1845_26.peg

6. asparagine synthetase, EC 6.3.1.1
   L-aspartate + ATP + Ammonium => AMP + L-asparagine + H+ + Diphosphate  (cytosol)
   Genes: 1154791.3.346.peg

7. L-Asparagine Amidohydrolase / Cyanoamino Acid Metabolism / Nitrogen Metabolism Ec:3.5.1.1 Ec:3.5.1.38
   L-asparagine + H2O => L-aspartate + Ammonium  (cytosol)
   Genes: 1154791.3.1447_15.peg

8. Aspartate Transaminase, EC 2.6.1.1
   2-Oxoglutarate + L-aspartate <=> L-glutamate + Oxaloacetate  (cytosol)
   Genes: 1154791.3.305.peg